Reactions with no subsystem in Zea mays (part 91 of 94)
Subsystem of v1 (niazchebuet/mazie_CH), a genome-scale metabolic model of Zea mays. It holds 2256 reactions and 3193 genes.

reaction | equation | compartment | EC | gene rule | PMID
R05163[c]: Hydroxycinnamoyl-CoA anthocyanidin 3,5-diglucoside 5-O-glucoside-6'''-O-hydroxycinnamoyltransferase | Anthocyanidin-3,5-Diglucoside + Hydroxycinnamoyl-CoA ⇌ CoA + Anthocyanidin 3-Glucoside-5-Hydroxycinnamoylglucoside |  Bundle sheath cytosol | - | LOC100272672 or LOC100281179 or LOC100272672 or LOC100272672 or LOC100272672 or LOC100281333 or LOC100281179 or LOC100272672 or LOC100281179 or LOC100281333 or LOC100272672 or LOC100281333 | -
R05163[d]: Hydroxycinnamoyl-CoA anthocyanidin 3,5-diglucoside 5-O-glucoside-6'''-O-hydroxycinnamoyltransferase | Anthocyanidin-3,5-Diglucoside + Hydroxycinnamoyl-CoA ⇌ CoA + Anthocyanidin 3-Glucoside-5-Hydroxycinnamoylglucoside |  Mesophyll cytosol | - | LOC100272672 or LOC100281179 or LOC100272672 or LOC100272672 or LOC100272672 or LOC100281333 or LOC100281179 or LOC100272672 or LOC100281179 or LOC100281333 or LOC100272672 or LOC100281333 | -
R05611[p]: rxn12008 | Diphosphate + All-Trans-Octaprenyl Diphosphate ⇌ All-Trans-Heptaprenyl Diphosphate + Delta3-Isopentenyl-Pp |  Bundle sheath plastid | - | LOC100191875 | -
R05612[p]: trans-hexaprenyltranstransferase | Delta3-Isopentenyl-Pp + All-Trans-Hexaprenyl Diphosphate ⇌ Diphosphate + All-Trans-Heptaprenyl Diphosphate |  Bundle sheath plastid | - | LOC100191875 | -
MR00614[p] | 4-Hydroxybenzoate + All-Trans-Heptaprenyl Diphosphate ⇌ Diphosphate + 3-Heptaprenyl-4-Hydroxybenzoate |  Bundle sheath plastid | - | LOC100282174 | -
R05613[p]: PPTT | Delta3-Isopentenyl-Pp + All-Trans-Pentaprenyl Diphosphate ⇌ Diphosphate + All-Trans-Hexaprenyl Diphosphate |  Bundle sheath plastid | - | LOC100191875 | -
R08748_mod[p]: trans,trans,cis-geranylgeranyl-diphosphate isopentenyl-diphosphate geranylgeranylcistransferase|geranylneryl-diphosphate isopentenyl-diphosphate geranylnerylcistransferase | Geranylgeranyl Diphosphate + Delta3-Isopentenyl-Pp ⇌ Diphosphate + Di-Trans,Poly-Cis-Pentaprenyl Diphosphate |  Bundle sheath plastid | - | LOC100284572 | -
R08749[p]: ditrans,dicis-pentaprenyl-diphosphate isopentenyl-diphosphate pentaprenylcistransferase | Delta3-Isopentenyl-Pp + Di-Trans,Poly-Cis-Pentaprenyl Diphosphate ⇌ Diphosphate + Di-Trans,Poly-Cis-Hexaprenyl Diphosphate |  Bundle sheath plastid | - | LOC100284572 | -
R08750[p]: ditrans,tricis-hexaprenyl-diphosphate isopentenyl-diphosphate hexaprenylcistransferase | Delta3-Isopentenyl-Pp + Di-Trans,Poly-Cis-Hexaprenyl Diphosphate ⇌ Diphosphate + Di-Trans,Poly-Cis-Heptaprenyl Diphosphate |  Bundle sheath plastid | - | LOC100284572 | -
R08751[p]: ditrans,tetracis-heptaprenyl-diphosphate isopentenyl-diphosphate heptaprenylcistransferase | Delta3-Isopentenyl-Pp + Di-Trans,Poly-Cis-Heptaprenyl Diphosphate ⇌ Diphosphate + Di-Trans,Poly-Cis-Octaprenyl Diphosphate |  Bundle sheath plastid | - | LOC100284572 | -
R05611[q]: rxn12008 | Diphosphate + All-Trans-Octaprenyl Diphosphate ⇌ All-Trans-Heptaprenyl Diphosphate + Delta3-Isopentenyl-Pp |  Mesophyll plastid | - | LOC100191875 | -
R05612[q]: trans-hexaprenyltranstransferase | Delta3-Isopentenyl-Pp + All-Trans-Hexaprenyl Diphosphate ⇌ Diphosphate + All-Trans-Heptaprenyl Diphosphate |  Mesophyll plastid | - | LOC100191875 | -
MR00614[q] | 4-Hydroxybenzoate + All-Trans-Heptaprenyl Diphosphate ⇌ Diphosphate + 3-Heptaprenyl-4-Hydroxybenzoate |  Mesophyll plastid | - | LOC100282174 | -
R05613[q]: PPTT | Delta3-Isopentenyl-Pp + All-Trans-Pentaprenyl Diphosphate ⇌ Diphosphate + All-Trans-Hexaprenyl Diphosphate |  Mesophyll plastid | - | LOC100191875 | -
R07269[q]: di-trans,poly-cis-decaprenyl-diphosphate isopentenyl-diphosphate undecaprenylcistransferase | Delta3-Isopentenyl-Pp + Di-Trans,Poly-Cis-Decaprenyl Diphosphate ⇌ Diphosphate + Di-Trans,Poly-Cis-Undecaprenyl Diphosphate |  Mesophyll plastid | - | LOC100284572 | -
R08748_mod[q]: trans,trans,cis-geranylgeranyl-diphosphate isopentenyl-diphosphate geranylgeranylcistransferase|geranylneryl-diphosphate isopentenyl-diphosphate geranylnerylcistransferase | Geranylgeranyl Diphosphate + Delta3-Isopentenyl-Pp ⇌ Diphosphate + Di-Trans,Poly-Cis-Pentaprenyl Diphosphate |  Mesophyll plastid | - | LOC100284572 | -
R08749[q]: ditrans,dicis-pentaprenyl-diphosphate isopentenyl-diphosphate pentaprenylcistransferase | Delta3-Isopentenyl-Pp + Di-Trans,Poly-Cis-Pentaprenyl Diphosphate ⇌ Diphosphate + Di-Trans,Poly-Cis-Hexaprenyl Diphosphate |  Mesophyll plastid | - | LOC100284572 | -
R08750[q]: ditrans,tricis-hexaprenyl-diphosphate isopentenyl-diphosphate hexaprenylcistransferase | Delta3-Isopentenyl-Pp + Di-Trans,Poly-Cis-Hexaprenyl Diphosphate ⇌ Diphosphate + Di-Trans,Poly-Cis-Heptaprenyl Diphosphate |  Mesophyll plastid | - | LOC100284572 | -
R08751[q]: ditrans,tetracis-heptaprenyl-diphosphate isopentenyl-diphosphate heptaprenylcistransferase | Delta3-Isopentenyl-Pp + Di-Trans,Poly-Cis-Heptaprenyl Diphosphate ⇌ Diphosphate + Di-Trans,Poly-Cis-Octaprenyl Diphosphate |  Mesophyll plastid | - | LOC100284572 | -
R08752[q]: ditrans,pentacis-octaprenyl-diphosphate isopentenyl-diphosphate octaprenylcistransferase | Delta3-Isopentenyl-Pp + Di-Trans,Poly-Cis-Octaprenyl Diphosphate ⇌ Diphosphate + Di-Trans,Poly-Cis-Nonaprenyl Diphosphate |  Mesophyll plastid | - | LOC100284572 | -
R08753[q]: ditrans,hexacis-nonaprenyl-diphosphate isopentenyl-diphosphate nonaprenylcistransferase | Delta3-Isopentenyl-Pp + Di-Trans,Poly-Cis-Nonaprenyl Diphosphate ⇌ Diphosphate + Di-Trans,Poly-Cis-Decaprenyl Diphosphate |  Mesophyll plastid | - | LOC100284572 | -
R05736[c]: 4,4-dimethyl-5a-cholest-7-en-3b-ol,hydrogen-donor oxygen oxidoreductase (hydroxylating) | Oxygen + H+ + NADPH + 4,4-Dimethyl-5Alpha-Cholest-7-En-3Beta-Ol ⇌ H2O + NADP + 4Beta-Hydroxymethyl-4Alpha-Methyl-5Alpha-Cholest-7-En-3Beta-Ol |  Bundle sheath cytosol | - | LOC100281761 or LOC100282314 or LOC100281761 or LOC100285879 or LOC100282314 or LOC100285879 | -
R05733[c]: 4beta-hydroxymethyl-4alpha-methyl-5alpha-cholest-7-en-3beta-ol,NADH oxygen oxidoreductase (hydroxylating) | Oxygen + H+ + NADH + 4Beta-Hydroxymethyl-4Alpha-Methyl-5Alpha-Cholest-7-En-3Beta-Ol ⇌ 2 H2O + NAD + 3Beta-Hydroxy-4Beta-Methyl-5Alpha-Cholest-7-Ene-4Alpha-Carbaldehyde |  Bundle sheath cytosol | - | LOC100281761 or LOC100282314 or LOC100281761 or LOC100285879 or LOC100282314 or LOC100285879 | -
R05734[c]: 3beta-hydroxy-4beta-methyl-5alpha-cholest-7-ene-4alpha-carbaldehyde,NADH oxygen oxidoreductase (hydroxylating) | Oxygen + H+ + NADH + 3Beta-Hydroxy-4Beta-Methyl-5Alpha-Cholest-7-Ene-4Alpha-Carbaldehyde ⇌ H2O + NAD + 3Beta-Hydroxy-4Beta-Methyl-5Alpha-Cholest-7-Ene-4Alpha-Carboxylate |  Bundle sheath cytosol | - | LOC100285879 or LOC100282314 or LOC100285879 or LOC100281761 or LOC100282314 or LOC100281761 | -
R05736[d]: 4,4-dimethyl-5a-cholest-7-en-3b-ol,hydrogen-donor oxygen oxidoreductase (hydroxylating) | Oxygen + H+ + NADPH + 4,4-Dimethyl-5Alpha-Cholest-7-En-3Beta-Ol ⇌ H2O + NADP + 4Beta-Hydroxymethyl-4Alpha-Methyl-5Alpha-Cholest-7-En-3Beta-Ol |  Mesophyll cytosol | - | LOC100281761 or LOC100282314 or LOC100281761 or LOC100285879 or LOC100282314 or LOC100285879 | -
R05733[d]: 4beta-hydroxymethyl-4alpha-methyl-5alpha-cholest-7-en-3beta-ol,NADH oxygen oxidoreductase (hydroxylating) | Oxygen + H+ + NADH + 4Beta-Hydroxymethyl-4Alpha-Methyl-5Alpha-Cholest-7-En-3Beta-Ol ⇌ 2 H2O + NAD + 3Beta-Hydroxy-4Beta-Methyl-5Alpha-Cholest-7-Ene-4Alpha-Carbaldehyde |  Mesophyll cytosol | - | LOC100281761 or LOC100282314 or LOC100281761 or LOC100285879 or LOC100282314 or LOC100285879 | -
R05734[d]: 3beta-hydroxy-4beta-methyl-5alpha-cholest-7-ene-4alpha-carbaldehyde,NADH oxygen oxidoreductase (hydroxylating) | Oxygen + H+ + NADH + 3Beta-Hydroxy-4Beta-Methyl-5Alpha-Cholest-7-Ene-4Alpha-Carbaldehyde ⇌ H2O + NAD + 3Beta-Hydroxy-4Beta-Methyl-5Alpha-Cholest-7-Ene-4Alpha-Carboxylate |  Mesophyll cytosol | - | LOC100285879 or LOC100282314 or LOC100285879 or LOC100281761 or LOC100282314 or LOC100281761 | -
R05739[d]: choline,reduced-ferredoxin oxygen oxidoreductase | Oxygen + 2 H+ + 2 Reduced Ferredoxin + Choline → H2O + 2 Oxidized Ferredoxin + Betaine Aldehyde Hydrate |  Mesophyll cytosol | - | LOC778432 | -
MR00469[d] | Betaine Aldehyde Hydrate → H2O + Betaine Aldehyde |  Mesophyll cytosol | - | - | -
R05883[q] | 2-C-Methyl-D-Erythritol 2,4-Cyclodiphosphate + Protein Dithiol → H2O + Protein Disulfide + 1-Hydroxy-2-Methyl-2-Butenyl 4-Diphosphate |  Mesophyll plastid | - | LOC542690 | -
R06137[c]: rxn07058 | H2O + Cyclic Amidines ⇌ Ammonia + Cyclic Amide |  Bundle sheath cytosol | - | ACG39857 | -
R06137[m]: rxn07058 | H2O + Cyclic Amidines ⇌ Ammonia + Cyclic Amide |  Bundle sheath mitochondria | - | ACG39857 | -
R06137[p]: rxn07058 | H2O + Cyclic Amidines ⇌ Ammonia + Cyclic Amide |  Bundle sheath plastid | - | ACG39857 | -
R06137[x]: rxn07058 | H2O + Cyclic Amidines ⇌ Ammonia + Cyclic Amide |  Bundle Sheath Peroxisome | - | ACG39857 | -
R06137[d]: rxn07058 | H2O + Cyclic Amidines ⇌ Ammonia + Cyclic Amide |  Mesophyll cytosol | - | ACG39857 | -
R06137[n]: rxn07058 | H2O + Cyclic Amidines ⇌ Ammonia + Cyclic Amide |  Mesophyll mitochondria | - | ACG39857 | -
R06137[q]: rxn07058 | H2O + Cyclic Amidines ⇌ Ammonia + Cyclic Amide |  Mesophyll plastid | - | ACG39857 | -
R06960[p]: carotenoid psi-end group lyase (decyclizing) | All-Trans-Neurosporene → Alpha-Zeacarotene |  Bundle sheath plastid | - | LOC100501810 or AC209987.4_FG002 or LOC100501810 or LOC103635008 or LOC100501810 or LOC100194166 or LOC100501810 or LOC103636404 or LOC100501810 or LOC100384722 or LOC100501810 or LOC100193331 or LOC100501810 or LOC100281654 or LOC100501810 or GRMZM2G058925 or LOC100501810 or LOC100280087 or LOC100501810 or LOC103638801 or LOC100501810 or LOC103632819 or LOC100501810 or GRMZM2G013357 or LOC100501810 or LOC100193602 or LOC100501810 or LOC100272666 or LOC100501810 or LOC100126887 or LOC100501810 or LOC100501739 or LOC100501810 or LOC100273063 or LOC100501810 or LOC100273463 or LOC100501810 or AC205536.3_FG003 or LOC100501810 or LOC100191305 or LOC100501810 or LOC103646156 or LOC100501810 or AC210173.4_FG005 or LOC100501810 or GRMZM2G012966 or AC209987.4_FG002 or LOC103635008 or AC209987.4_FG002 or LOC100194166 or AC209987.4_FG002 or LOC103636404 or AC209987.4_FG002 or LOC100384722 or AC209987.4_FG002 or LOC100193331 or AC209987.4_FG002 or LOC100281654 or AC209987.4_FG002 or GRMZM2G058925 or AC209987.4_FG002 or LOC100280087 or AC209987.4_FG002 or LOC103638801 or AC209987.4_FG002 or LOC103632819 or AC209987.4_FG002 or GRMZM2G013357 or AC209987.4_FG002 or LOC100193602 or AC209987.4_FG002 or LOC100272666 or AC209987.4_FG002 or LOC100126887 or AC209987.4_FG002 or LOC100501739 or AC209987.4_FG002 or LOC100273063 or AC209987.4_FG002 or LOC100273463 or AC209987.4_FG002 or AC205536.3_FG003 or AC209987.4_FG002 or LOC100191305 or AC209987.4_FG002 or LOC103646156 or AC209987.4_FG002 or AC210173.4_FG005 or AC209987.4_FG002 or GRMZM2G012966 or LOC103635008 or LOC100194166 or LOC103635008 or LOC103636404 or LOC103635008 or LOC100384722 or LOC103635008 or LOC100193331 or LOC103635008 or LOC100281654 or LOC103635008 or GRMZM2G058925 or LOC103635008 or LOC100280087 or LOC103635008 or LOC103638801 or LOC103635008 or LOC103632819 or LOC103635008 or GRMZM2G013357 or LOC103635008 or LOC100193602 or LOC103635008 or LOC100272666 or LOC103635008 or LOC100126887 or LOC103635008 or LOC100501739 or LOC103635008 or LOC100273063 or LOC103635008 or LOC100273463 or LOC103635008 or AC205536.3_FG003 or LOC103635008 or LOC100191305 or LOC103635008 or LOC103646156 or LOC103635008 or AC210173.4_FG005 or LOC103635008 or GRMZM2G012966 or LOC100194166 or LOC103636404 or LOC100194166 or LOC100384722 or LOC100194166 or LOC100193331 or LOC100194166 or LOC100281654 or LOC100194166 or GRMZM2G058925 or LOC100194166 or LOC100280087 or LOC100194166 or LOC103638801 or LOC100194166 or LOC103632819 or LOC100194166 or GRMZM2G013357 or LOC100194166 or LOC100193602 or LOC100194166 or LOC100272666 or LOC100194166 or LOC100126887 or LOC100194166 or LOC100501739 or LOC100194166 or LOC100273063 or LOC100194166 or LOC100273463 or LOC100194166 or AC205536.3_FG003 or LOC100194166 or LOC100191305 or LOC100194166 or LOC103646156 or LOC100194166 or AC210173.4_FG005 or LOC100194166 or GRMZM2G012966 or LOC103636404 or LOC100384722 or LOC103636404 or LOC100193331 or LOC103636404 or LOC100281654 or LOC103636404 or GRMZM2G058925 or LOC103636404 or LOC100280087 or LOC103636404 or LOC103638801 or LOC103636404 or LOC103632819 or LOC103636404 or GRMZM2G013357 or LOC103636404 or LOC100193602 or LOC103636404 or LOC100272666 or LOC103636404 or LOC100126887 or LOC103636404 or LOC100501739 or LOC103636404 or LOC100273063 or LOC103636404 or LOC100273463 or LOC103636404 or AC205536.3_FG003 or LOC103636404 or LOC100191305 or LOC103636404 or LOC103646156 or LOC103636404 or AC210173.4_FG005 or LOC103636404 or GRMZM2G012966 or LOC100384722 or LOC100193331 or LOC100384722 or LOC100281654 or LOC100384722 or GRMZM2G058925 or LOC100384722 or LOC100280087 or LOC100384722 or LOC103638801 or LOC100384722 or LOC103632819 or LOC100384722 or GRMZM2G013357 or LOC100384722 or LOC100193602 or LOC100384722 or LOC100272666 or LOC100384722 or LOC100126887 or LOC100384722 or LOC100501739 or LOC100384722 or LOC100273063 or LOC100384722 or LOC100273463 or LOC100384722 or AC205536.3_FG003 or LOC100384722 or LOC100191305 or LOC100384722 or LOC103646156 or LOC100384722 or AC210173.4_FG005 or LOC100384722 or GRMZM2G012966 or LOC100193331 or LOC100281654 or LOC100193331 or GRMZM2G058925 or LOC100193331 or LOC100280087 or LOC100193331 or LOC103638801 or LOC100193331 or LOC103632819 or LOC100193331 or GRMZM2G013357 or LOC100193331 or LOC100193602 or LOC100193331 or LOC100272666 or LOC100193331 or LOC100126887 or LOC100193331 or LOC100501739 or LOC100193331 or LOC100273063 or LOC100193331 or LOC100273463 or LOC100193331 or AC205536.3_FG003 or LOC100193331 or LOC100191305 or LOC100193331 or LOC103646156 or LOC100193331 or AC210173.4_FG005 or LOC100193331 or GRMZM2G012966 or LOC100281654 or GRMZM2G058925 or LOC100281654 or LOC100280087 or LOC100281654 or LOC103638801 or LOC100281654 or LOC103632819 or LOC100281654 or GRMZM2G013357 or LOC100281654 or LOC100193602 or LOC100281654 or LOC100272666 or LOC100281654 or LOC100126887 or LOC100281654 or LOC100501739 or LOC100281654 or LOC100273063 or LOC100281654 or LOC100273463 or LOC100281654 or AC205536.3_FG003 or LOC100281654 or LOC100191305 or LOC100281654 or LOC103646156 or LOC100281654 or AC210173.4_FG005 or LOC100281654 or GRMZM2G012966 or GRMZM2G058925 or LOC100280087 or GRMZM2G058925 or LOC103638801 or GRMZM2G058925 or LOC103632819 or GRMZM2G058925 or GRMZM2G013357 or GRMZM2G058925 or LOC100193602 or GRMZM2G058925 or LOC100272666 or GRMZM2G058925 or LOC100126887 or GRMZM2G058925 or LOC100501739 or GRMZM2G058925 or LOC100273063 or GRMZM2G058925 or LOC100273463 or GRMZM2G058925 or AC205536.3_FG003 or GRMZM2G058925 or LOC100191305 or GRMZM2G058925 or LOC103646156 or GRMZM2G058925 or AC210173.4_FG005 or GRMZM2G058925 or GRMZM2G012966 or LOC100280087 or LOC103638801 or LOC100280087 or LOC103632819 or LOC100280087 or GRMZM2G013357 or LOC100280087 or LOC100193602 or LOC100280087 or LOC100272666 or LOC100280087 or LOC100126887 or LOC100280087 or LOC100501739 or LOC100280087 or LOC100273063 or LOC100280087 or LOC100273463 or LOC100280087 or AC205536.3_FG003 or LOC100280087 or LOC100191305 or LOC100280087 or LOC103646156 or LOC100280087 or AC210173.4_FG005 or LOC100280087 or GRMZM2G012966 or LOC103638801 or LOC103632819 or LOC103638801 or GRMZM2G013357 or LOC103638801 or LOC100193602 or LOC103638801 or LOC100272666 or LOC103638801 or LOC100126887 or LOC103638801 or LOC100501739 or LOC103638801 or LOC100273063 or LOC103638801 or LOC100273463 or LOC103638801 or AC205536.3_FG003 or LOC103638801 or LOC100191305 or LOC103638801 or LOC103646156 or LOC103638801 or AC210173.4_FG005 or LOC103638801 or GRMZM2G012966 or LOC103632819 or GRMZM2G013357 or LOC103632819 or LOC100193602 or LOC103632819 or LOC100272666 or LOC103632819 or LOC100126887 or LOC103632819 or LOC100501739 or LOC103632819 or LOC100273063 or LOC103632819 or LOC100273463 or LOC103632819 or AC205536.3_FG003 or LOC103632819 or LOC100191305 or LOC103632819 or LOC103646156 or LOC103632819 or AC210173.4_FG005 or LOC103632819 or GRMZM2G012966 or GRMZM2G013357 or LOC100193602 or GRMZM2G013357 or LOC100272666 or GRMZM2G013357 or LOC100126887 or GRMZM2G013357 or LOC100501739 or GRMZM2G013357 or LOC100273063 or GRMZM2G013357 or LOC100273463 or GRMZM2G013357 or AC205536.3_FG003 or GRMZM2G013357 or LOC100191305 or GRMZM2G013357 or LOC103646156 or GRMZM2G013357 or AC210173.4_FG005 or GRMZM2G013357 or GRMZM2G012966 or LOC100193602 or LOC100272666 or LOC100193602 or LOC100126887 or LOC100193602 or LOC100501739 or LOC100193602 or LOC100273063 or LOC100193602 or LOC100273463 or LOC100193602 or AC205536.3_FG003 or LOC100193602 or LOC100191305 or LOC100193602 or LOC103646156 or LOC100193602 or AC210173.4_FG005 or LOC100193602 or GRMZM2G012966 or LOC100272666 or LOC100126887 or LOC100272666 or LOC100501739 or LOC100272666 or LOC100273063 or LOC100272666 or LOC100273463 or LOC100272666 or AC205536.3_FG003 or LOC100272666 or LOC100191305 or LOC100272666 or LOC103646156 or LOC100272666 or AC210173.4_FG005 or LOC100272666 or GRMZM2G012966 or LOC100126887 or LOC100501739 or LOC100126887 or LOC100273063 or LOC100126887 or LOC100273463 or LOC100126887 or AC205536.3_FG003 or LOC100126887 or LOC100191305 or LOC100126887 or LOC103646156 or LOC100126887 or AC210173.4_FG005 or LOC100126887 or GRMZM2G012966 or LOC100501739 or LOC100273063 or LOC100501739 or LOC100273463 or LOC100501739 or AC205536.3_FG003 or LOC100501739 or LOC100191305 or LOC100501739 or LOC103646156 or LOC100501739 or AC210173.4_FG005 or LOC100501739 or GRMZM2G012966 or LOC100273063 or LOC100273463 or LOC100273063 or AC205536.3_FG003 or LOC100273063 or LOC100191305 or LOC100273063 or LOC103646156 or LOC100273063 or AC210173.4_FG005 or LOC100273063 or GRMZM2G012966 or LOC100273463 or AC205536.3_FG003 or LOC100273463 or LOC100191305 or LOC100273463 or LOC103646156 or LOC100273463 or AC210173.4_FG005 or LOC100273463 or GRMZM2G012966 or AC205536.3_FG003 or LOC100191305 or AC205536.3_FG003 or LOC103646156 or AC205536.3_FG003 or AC210173.4_FG005 or AC205536.3_FG003 or GRMZM2G012966 or LOC100191305 or LOC103646156 or LOC100191305 or AC210173.4_FG005 or LOC100191305 or GRMZM2G012966 or LOC103646156 or AC210173.4_FG005 or LOC103646156 or GRMZM2G012966 or AC210173.4_FG005 or GRMZM2G012966 | -
R06961[p]: rxn04770 | Alpha-Zeacarotene → Delta-Carotene |  Bundle sheath plastid | - | GRMZM2G454952 | -
R06960[q]: carotenoid psi-end group lyase (decyclizing) | All-Trans-Neurosporene → Alpha-Zeacarotene |  Mesophyll plastid | - | LOC100501810 or AC209987.4_FG002 or LOC100501810 or LOC103635008 or LOC100501810 or LOC100194166 or LOC100501810 or LOC103636404 or LOC100501810 or LOC100384722 or LOC100501810 or LOC100193331 or LOC100501810 or LOC100281654 or LOC100501810 or GRMZM2G058925 or LOC100501810 or LOC100280087 or LOC100501810 or LOC103638801 or LOC100501810 or LOC103632819 or LOC100501810 or GRMZM2G013357 or LOC100501810 or LOC100193602 or LOC100501810 or LOC100272666 or LOC100501810 or LOC100126887 or LOC100501810 or LOC100501739 or LOC100501810 or LOC100273063 or LOC100501810 or LOC100273463 or LOC100501810 or AC205536.3_FG003 or LOC100501810 or LOC100191305 or LOC100501810 or LOC103646156 or LOC100501810 or AC210173.4_FG005 or LOC100501810 or GRMZM2G012966 or AC209987.4_FG002 or LOC103635008 or AC209987.4_FG002 or LOC100194166 or AC209987.4_FG002 or LOC103636404 or AC209987.4_FG002 or LOC100384722 or AC209987.4_FG002 or LOC100193331 or AC209987.4_FG002 or LOC100281654 or AC209987.4_FG002 or GRMZM2G058925 or AC209987.4_FG002 or LOC100280087 or AC209987.4_FG002 or LOC103638801 or AC209987.4_FG002 or LOC103632819 or AC209987.4_FG002 or GRMZM2G013357 or AC209987.4_FG002 or LOC100193602 or AC209987.4_FG002 or LOC100272666 or AC209987.4_FG002 or LOC100126887 or AC209987.4_FG002 or LOC100501739 or AC209987.4_FG002 or LOC100273063 or AC209987.4_FG002 or LOC100273463 or AC209987.4_FG002 or AC205536.3_FG003 or AC209987.4_FG002 or LOC100191305 or AC209987.4_FG002 or LOC103646156 or AC209987.4_FG002 or AC210173.4_FG005 or AC209987.4_FG002 or GRMZM2G012966 or LOC103635008 or LOC100194166 or LOC103635008 or LOC103636404 or LOC103635008 or LOC100384722 or LOC103635008 or LOC100193331 or LOC103635008 or LOC100281654 or LOC103635008 or GRMZM2G058925 or LOC103635008 or LOC100280087 or LOC103635008 or LOC103638801 or LOC103635008 or LOC103632819 or LOC103635008 or GRMZM2G013357 or LOC103635008 or LOC100193602 or LOC103635008 or LOC100272666 or LOC103635008 or LOC100126887 or LOC103635008 or LOC100501739 or LOC103635008 or LOC100273063 or LOC103635008 or LOC100273463 or LOC103635008 or AC205536.3_FG003 or LOC103635008 or LOC100191305 or LOC103635008 or LOC103646156 or LOC103635008 or AC210173.4_FG005 or LOC103635008 or GRMZM2G012966 or LOC100194166 or LOC103636404 or LOC100194166 or LOC100384722 or LOC100194166 or LOC100193331 or LOC100194166 or LOC100281654 or LOC100194166 or GRMZM2G058925 or LOC100194166 or LOC100280087 or LOC100194166 or LOC103638801 or LOC100194166 or LOC103632819 or LOC100194166 or GRMZM2G013357 or LOC100194166 or LOC100193602 or LOC100194166 or LOC100272666 or LOC100194166 or LOC100126887 or LOC100194166 or LOC100501739 or LOC100194166 or LOC100273063 or LOC100194166 or LOC100273463 or LOC100194166 or AC205536.3_FG003 or LOC100194166 or LOC100191305 or LOC100194166 or LOC103646156 or LOC100194166 or AC210173.4_FG005 or LOC100194166 or GRMZM2G012966 or LOC103636404 or LOC100384722 or LOC103636404 or LOC100193331 or LOC103636404 or LOC100281654 or LOC103636404 or GRMZM2G058925 or LOC103636404 or LOC100280087 or LOC103636404 or LOC103638801 or LOC103636404 or LOC103632819 or LOC103636404 or GRMZM2G013357 or LOC103636404 or LOC100193602 or LOC103636404 or LOC100272666 or LOC103636404 or LOC100126887 or LOC103636404 or LOC100501739 or LOC103636404 or LOC100273063 or LOC103636404 or LOC100273463 or LOC103636404 or AC205536.3_FG003 or LOC103636404 or LOC100191305 or LOC103636404 or LOC103646156 or LOC103636404 or AC210173.4_FG005 or LOC103636404 or GRMZM2G012966 or LOC100384722 or LOC100193331 or LOC100384722 or LOC100281654 or LOC100384722 or GRMZM2G058925 or LOC100384722 or LOC100280087 or LOC100384722 or LOC103638801 or LOC100384722 or LOC103632819 or LOC100384722 or GRMZM2G013357 or LOC100384722 or LOC100193602 or LOC100384722 or LOC100272666 or LOC100384722 or LOC100126887 or LOC100384722 or LOC100501739 or LOC100384722 or LOC100273063 or LOC100384722 or LOC100273463 or LOC100384722 or AC205536.3_FG003 or LOC100384722 or LOC100191305 or LOC100384722 or LOC103646156 or LOC100384722 or AC210173.4_FG005 or LOC100384722 or GRMZM2G012966 or LOC100193331 or LOC100281654 or LOC100193331 or GRMZM2G058925 or LOC100193331 or LOC100280087 or LOC100193331 or LOC103638801 or LOC100193331 or LOC103632819 or LOC100193331 or GRMZM2G013357 or LOC100193331 or LOC100193602 or LOC100193331 or LOC100272666 or LOC100193331 or LOC100126887 or LOC100193331 or LOC100501739 or LOC100193331 or LOC100273063 or LOC100193331 or LOC100273463 or LOC100193331 or AC205536.3_FG003 or LOC100193331 or LOC100191305 or LOC100193331 or LOC103646156 or LOC100193331 or AC210173.4_FG005 or LOC100193331 or GRMZM2G012966 or LOC100281654 or GRMZM2G058925 or LOC100281654 or LOC100280087 or LOC100281654 or LOC103638801 or LOC100281654 or LOC103632819 or LOC100281654 or GRMZM2G013357 or LOC100281654 or LOC100193602 or LOC100281654 or LOC100272666 or LOC100281654 or LOC100126887 or LOC100281654 or LOC100501739 or LOC100281654 or LOC100273063 or LOC100281654 or LOC100273463 or LOC100281654 or AC205536.3_FG003 or LOC100281654 or LOC100191305 or LOC100281654 or LOC103646156 or LOC100281654 or AC210173.4_FG005 or LOC100281654 or GRMZM2G012966 or GRMZM2G058925 or LOC100280087 or GRMZM2G058925 or LOC103638801 or GRMZM2G058925 or LOC103632819 or GRMZM2G058925 or GRMZM2G013357 or GRMZM2G058925 or LOC100193602 or GRMZM2G058925 or LOC100272666 or GRMZM2G058925 or LOC100126887 or GRMZM2G058925 or LOC100501739 or GRMZM2G058925 or LOC100273063 or GRMZM2G058925 or LOC100273463 or GRMZM2G058925 or AC205536.3_FG003 or GRMZM2G058925 or LOC100191305 or GRMZM2G058925 or LOC103646156 or GRMZM2G058925 or AC210173.4_FG005 or GRMZM2G058925 or GRMZM2G012966 or LOC100280087 or LOC103638801 or LOC100280087 or LOC103632819 or LOC100280087 or GRMZM2G013357 or LOC100280087 or LOC100193602 or LOC100280087 or LOC100272666 or LOC100280087 or LOC100126887 or LOC100280087 or LOC100501739 or LOC100280087 or LOC100273063 or LOC100280087 or LOC100273463 or LOC100280087 or AC205536.3_FG003 or LOC100280087 or LOC100191305 or LOC100280087 or LOC103646156 or LOC100280087 or AC210173.4_FG005 or LOC100280087 or GRMZM2G012966 or LOC103638801 or LOC103632819 or LOC103638801 or GRMZM2G013357 or LOC103638801 or LOC100193602 or LOC103638801 or LOC100272666 or LOC103638801 or LOC100126887 or LOC103638801 or LOC100501739 or LOC103638801 or LOC100273063 or LOC103638801 or LOC100273463 or LOC103638801 or AC205536.3_FG003 or LOC103638801 or LOC100191305 or LOC103638801 or LOC103646156 or LOC103638801 or AC210173.4_FG005 or LOC103638801 or GRMZM2G012966 or LOC103632819 or GRMZM2G013357 or LOC103632819 or LOC100193602 or LOC103632819 or LOC100272666 or LOC103632819 or LOC100126887 or LOC103632819 or LOC100501739 or LOC103632819 or LOC100273063 or LOC103632819 or LOC100273463 or LOC103632819 or AC205536.3_FG003 or LOC103632819 or LOC100191305 or LOC103632819 or LOC103646156 or LOC103632819 or AC210173.4_FG005 or LOC103632819 or GRMZM2G012966 or GRMZM2G013357 or LOC100193602 or GRMZM2G013357 or LOC100272666 or GRMZM2G013357 or LOC100126887 or GRMZM2G013357 or LOC100501739 or GRMZM2G013357 or LOC100273063 or GRMZM2G013357 or LOC100273463 or GRMZM2G013357 or AC205536.3_FG003 or GRMZM2G013357 or LOC100191305 or GRMZM2G013357 or LOC103646156 or GRMZM2G013357 or AC210173.4_FG005 or GRMZM2G013357 or GRMZM2G012966 or LOC100193602 or LOC100272666 or LOC100193602 or LOC100126887 or LOC100193602 or LOC100501739 or LOC100193602 or LOC100273063 or LOC100193602 or LOC100273463 or LOC100193602 or AC205536.3_FG003 or LOC100193602 or LOC100191305 or LOC100193602 or LOC103646156 or LOC100193602 or AC210173.4_FG005 or LOC100193602 or GRMZM2G012966 or LOC100272666 or LOC100126887 or LOC100272666 or LOC100501739 or LOC100272666 or LOC100273063 or LOC100272666 or LOC100273463 or LOC100272666 or AC205536.3_FG003 or LOC100272666 or LOC100191305 or LOC100272666 or LOC103646156 or LOC100272666 or AC210173.4_FG005 or LOC100272666 or GRMZM2G012966 or LOC100126887 or LOC100501739 or LOC100126887 or LOC100273063 or LOC100126887 or LOC100273463 or LOC100126887 or AC205536.3_FG003 or LOC100126887 or LOC100191305 or LOC100126887 or LOC103646156 or LOC100126887 or AC210173.4_FG005 or LOC100126887 or GRMZM2G012966 or LOC100501739 or LOC100273063 or LOC100501739 or LOC100273463 or LOC100501739 or AC205536.3_FG003 or LOC100501739 or LOC100191305 or LOC100501739 or LOC103646156 or LOC100501739 or AC210173.4_FG005 or LOC100501739 or GRMZM2G012966 or LOC100273063 or LOC100273463 or LOC100273063 or AC205536.3_FG003 or LOC100273063 or LOC100191305 or LOC100273063 or LOC103646156 or LOC100273063 or AC210173.4_FG005 or LOC100273063 or GRMZM2G012966 or LOC100273463 or AC205536.3_FG003 or LOC100273463 or LOC100191305 or LOC100273463 or LOC103646156 or LOC100273463 or AC210173.4_FG005 or LOC100273463 or GRMZM2G012966 or AC205536.3_FG003 or LOC100191305 or AC205536.3_FG003 or LOC103646156 or AC205536.3_FG003 or AC210173.4_FG005 or AC205536.3_FG003 or GRMZM2G012966 or LOC100191305 or LOC103646156 or LOC100191305 or AC210173.4_FG005 or LOC100191305 or GRMZM2G012966 or LOC103646156 or AC210173.4_FG005 or LOC103646156 or GRMZM2G012966 or AC210173.4_FG005 or GRMZM2G012966 | -
R06961[q]: rxn04770 | Alpha-Zeacarotene → Delta-Carotene |  Mesophyll plastid | - | GRMZM2G454952 | -
R07060[c]: rxn04866 | H+ + NADPH + GDP-4-Keto-6-L-Deoxygalactose ⇌ GDP-L-Fucose + NADP |  Bundle sheath cytosol | - | LOC100283867 | -
MR00036[c] | GDP-L-Fucose + N4-N-Acetyl-Beta-D-Glucosaminyl-12 ⇌ H+ + GDP + N4-N-Acetyl-Beta-D-Glucosaminyl-F |  Bundle sheath cytosol | - | LOC778434 or LOC100273557 | -
R04081[c]: GDP-L-fucose beta-D-galactosyl-R 2-fucosyltransferase | GDP-L-Fucose + Beta-D-Galactosyl-R ⇌ H+ + GDP + Alpha-L-Fucosyl-1,2-Beta-D-Galactoside |  Bundle sheath cytosol | - | LOC100194120 or LOC100281049 or LOC100194120 or GRMZM2G387087 or LOC100194120 or LOC103637885 or LOC100194120 or LOC103637886 or LOC100194120 or LOC103631904 or LOC100194120 or LOC103631905 or LOC100194120 or LOC103631913 or LOC100194120 or LOC103632856 or LOC100194120 or LOC100383179 or LOC100194120 or GRMZM2G008159 or LOC100194120 or LOC100274441 or LOC100194120 or LOC103627780 or LOC100194120 or LOC103654232 or LOC100194120 or LOC100304305 or LOC100194120 or LOC103654697 or LOC100194120 or LOC103646383 or LOC100194120 or LOC103648302 or LOC100194120 or LOC103646204 or LOC100281049 or GRMZM2G387087 or LOC100281049 or LOC103637885 or LOC100281049 or LOC103637886 or LOC100281049 or LOC103631904 or LOC100281049 or LOC103631905 or LOC100281049 or LOC103631913 or LOC100281049 or LOC103632856 or LOC100281049 or LOC100383179 or LOC100281049 or GRMZM2G008159 or LOC100281049 or LOC100274441 or LOC100281049 or LOC103627780 or LOC100281049 or LOC103654232 or LOC100281049 or LOC100304305 or LOC100281049 or LOC103654697 or LOC100281049 or LOC103646383 or LOC100281049 or LOC103648302 or LOC100281049 or LOC103646204 or GRMZM2G387087 or LOC103637885 or GRMZM2G387087 or LOC103637886 or GRMZM2G387087 or LOC103631904 or GRMZM2G387087 or LOC103631905 or GRMZM2G387087 or LOC103631913 or GRMZM2G387087 or LOC103632856 or GRMZM2G387087 or LOC100383179 or GRMZM2G387087 or GRMZM2G008159 or GRMZM2G387087 or LOC100274441 or GRMZM2G387087 or LOC103627780 or GRMZM2G387087 or LOC103654232 or GRMZM2G387087 or LOC100304305 or GRMZM2G387087 or LOC103654697 or GRMZM2G387087 or LOC103646383 or GRMZM2G387087 or LOC103648302 or GRMZM2G387087 or LOC103646204 or LOC103637885 or LOC103637886 or LOC103637885 or LOC103631904 or LOC103637885 or LOC103631905 or LOC103637885 or LOC103631913 or LOC103637885 or LOC103632856 or LOC103637885 or LOC100383179 or LOC103637885 or GRMZM2G008159 or LOC103637885 or LOC100274441 or LOC103637885 or LOC103627780 or LOC103637885 or LOC103654232 or LOC103637885 or LOC100304305 or LOC103637885 or LOC103654697 or LOC103637885 or LOC103646383 or LOC103637885 or LOC103648302 or LOC103637885 or LOC103646204 or LOC103637886 or LOC103631904 or LOC103637886 or LOC103631905 or LOC103637886 or LOC103631913 or LOC103637886 or LOC103632856 or LOC103637886 or LOC100383179 or LOC103637886 or GRMZM2G008159 or LOC103637886 or LOC100274441 or LOC103637886 or LOC103627780 or LOC103637886 or LOC103654232 or LOC103637886 or LOC100304305 or LOC103637886 or LOC103654697 or LOC103637886 or LOC103646383 or LOC103637886 or LOC103648302 or LOC103637886 or LOC103646204 or LOC103631904 or LOC103631905 or LOC103631904 or LOC103631913 or LOC103631904 or LOC103632856 or LOC103631904 or LOC100383179 or LOC103631904 or GRMZM2G008159 or LOC103631904 or LOC100274441 or LOC103631904 or LOC103627780 or LOC103631904 or LOC103654232 or LOC103631904 or LOC100304305 or LOC103631904 or LOC103654697 or LOC103631904 or LOC103646383 or LOC103631904 or LOC103648302 or LOC103631904 or LOC103646204 or LOC103631905 or LOC103631913 or LOC103631905 or LOC103632856 or LOC103631905 or LOC100383179 or LOC103631905 or GRMZM2G008159 or LOC103631905 or LOC100274441 or LOC103631905 or LOC103627780 or LOC103631905 or LOC103654232 or LOC103631905 or LOC100304305 or LOC103631905 or LOC103654697 or LOC103631905 or LOC103646383 or LOC103631905 or LOC103648302 or LOC103631905 or LOC103646204 or LOC103631913 or LOC103632856 or LOC103631913 or LOC100383179 or LOC103631913 or GRMZM2G008159 or LOC103631913 or LOC100274441 or LOC103631913 or LOC103627780 or LOC103631913 or LOC103654232 or LOC103631913 or LOC100304305 or LOC103631913 or LOC103654697 or LOC103631913 or LOC103646383 or LOC103631913 or LOC103648302 or LOC103631913 or LOC103646204 or LOC103632856 or LOC100383179 or LOC103632856 or GRMZM2G008159 or LOC103632856 or LOC100274441 or LOC103632856 or LOC103627780 or LOC103632856 or LOC103654232 or LOC103632856 or LOC100304305 or LOC103632856 or LOC103654697 or LOC103632856 or LOC103646383 or LOC103632856 or LOC103648302 or LOC103632856 or LOC103646204 or LOC100383179 or GRMZM2G008159 or LOC100383179 or LOC100274441 or LOC100383179 or LOC103627780 or LOC100383179 or LOC103654232 or LOC100383179 or LOC100304305 or LOC100383179 or LOC103654697 or LOC100383179 or LOC103646383 or LOC100383179 or LOC103648302 or LOC100383179 or LOC103646204 or GRMZM2G008159 or LOC100274441 or GRMZM2G008159 or LOC103627780 or GRMZM2G008159 or LOC103654232 or GRMZM2G008159 or LOC100304305 or GRMZM2G008159 or LOC103654697 or GRMZM2G008159 or LOC103646383 or GRMZM2G008159 or LOC103648302 or GRMZM2G008159 or LOC103646204 or LOC100274441 or LOC103627780 or LOC100274441 or LOC103654232 or LOC100274441 or LOC100304305 or LOC100274441 or LOC103654697 or LOC100274441 or LOC103646383 or LOC100274441 or LOC103648302 or LOC100274441 or LOC103646204 or LOC103627780 or LOC103654232 or LOC103627780 or LOC100304305 or LOC103627780 or LOC103654697 or LOC103627780 or LOC103646383 or LOC103627780 or LOC103648302 or LOC103627780 or LOC103646204 or LOC103654232 or LOC100304305 or LOC103654232 or LOC103654697 or LOC103654232 or LOC103646383 or LOC103654232 or LOC103648302 or LOC103654232 or LOC103646204 or LOC100304305 or LOC103654697 or LOC100304305 or LOC103646383 or LOC100304305 or LOC103648302 or LOC100304305 or LOC103646204 or LOC103654697 or LOC103646383 or LOC103654697 or LOC103648302 or LOC103654697 or LOC103646204 or LOC103646383 or LOC103648302 or LOC103646383 or LOC103646204 or LOC103648302 or LOC103646204 | -
R07060[d]: rxn04866 | H+ + NADPH + GDP-4-Keto-6-L-Deoxygalactose ⇌ GDP-L-Fucose + NADP |  Mesophyll cytosol | - | LOC100283867 | -
MR00036[d] | GDP-L-Fucose + N4-N-Acetyl-Beta-D-Glucosaminyl-12 ⇌ H+ + GDP + N4-N-Acetyl-Beta-D-Glucosaminyl-F |  Mesophyll cytosol | - | LOC778434 or LOC100273557 | -